One subsystem of AGORA2 Salmonella enterica subsp enterica serovar Agona str 59 F 08, a genome-scale metabolic model of Salmonella enterica subsp enterica serovar Agona str 59 F 08, version 2.01: 10 reactions and 7 genes.

1. N-Acetyl-D-galactosaminyl-(N-acetylneuraminyl)-D-galactosyl-D-glucosylceramide Hydrolase
   N-Acetyl-D-galactosaminyl-1,4-beta-N-acetylneuraminyl-2,3-alpha-D- galactosyl-1,4-beta-D-glucosylceramide + H2O ⇌ N-acetylneuraminate + GA2  (cytosol)
   Genes: WP_000871527.1 or SA59_RS13460

2. (N-Acetylneuraminyl)-D-galactosyl-D-glucosylceramide hydrolase
   beta-D-Galactosyl-1,4-beta-D-glucosylceramide + N-acetylneuraminate ⇌ alpha-N-acetylneuraminosyl-(2->3)-beta-D-galactosyl-(1->4)-beta-D-glucosylceramide(1-) + H2O  (cytosol)
   Genes: WP_000871527.1 or SA59_RS13460

3. Phosphatidate Phosphatase, EC 3.1.3.4
   ceramide 1-phosphate(2-) + H2O → N-acylsphingosine + phosphate  (cytosol)
   Genes: WP_000830109.1

4. Sphingomyelin Synthase (Homo Sapiens)
   N-acylsphingosine + Phosphatidylcholine → diglyceride + sphingomyelin betaine  (cytosol)
   Genes: WP_000458893.1

5. Sphingomyelin Phosphodiesterase, EC 3.1.4.12
   H2O + sphingomyelin betaine → choline phosphate(1-) + N-acylsphingosine + H+  (cytosol)
   Genes: WP_000589380.1 or SA59_RS25485

6. S-Adenosyl-L-Methionine:Phosphodimethylethanolamine N-Methyltransferase, EC 2.1.1.103
   Phosphodimethylethanolamine + S-Adenosyl-L-methionine ⇌ S-Adenosyl-L-homocysteine + choline phosphate(1-)  (cytosol)
   Genes: WP_000138962.1

7. S-Adenosyl-L-Methionine:Methylethanolamine Phosphate N-Methyltransferase, EC 2.1.1.103
   N-methylethanolaminium phosphate(1-) + S-Adenosyl-L-methionine ⇌ Phosphodimethylethanolamine + S-Adenosyl-L-homocysteine + 2 H+  (cytosol)
   Genes: WP_000138962.1

8. Phosphatidate Phosphatase, EC 3.1.3.4
   H2O + sphingosine 1-phosphate(1-) → phosphate + sphingosine(1+)  (cytosol)
   Genes: WP_000830109.1

9. Sialidase, Cytosol (Neu2)
   N-acetylneuraminosyl-D-galactosyl-N-acetyl-D-galactosaminyl-(N-acetylneuraminosyl)-D-galactosyl-D-glucosylceramide dianion + H2O → N-acetylneuraminate + ganglioside GM1  (cytosol)
   Genes: SA59_RS13460 or WP_000871527.1

10. 3-Sn-Phosphatidate Phosphohydrolase Sphingolipid Metabolism, EC 3.1.3.4
   H2O + (2S,3R)-2-azaniumyl-3-hydroxyoctadecyl phosphate → phosphate + sphinganine(1+)  (cytosol)
   Genes: WP_000830109.1

Genes: WP_000871527.1, SA59_RS13460, WP_000830109.1, WP_000589380.1, SA59_RS25485, WP_000458893.1, WP_000138962.1

Subsystem: Sphingolipid metabolism